# Metabolic pathways - Prosthecochloris sp. CIB 2401 (part 1 of 6)
KEGG pathway proc01100
Organism: Prosthecochloris sp. CIB 2401 (Prokaryotes > Bacteria > Chlorobiota > Prosthecochloris)
Projected from a reference pathway through KEGG orthologs, so not all of it need apply to this organism.
Class: Pathway map

## Fatty acid biosynthesis, elongation (module M00083, complete in this genome)
(1) Acetyl-[acyl-carrier protein] + Malonyl-[acyl-carrier protein] <=> Acetoacetyl-[acp]. Acetyl-[acyl-carrier protein] + Malonyl-[acyl-carrier protein] <=> Acetoacetyl-[acp] + CO2 + Acyl-carrier protein (R04355, EC 2.3.1.179). Catalysed by 3-oxoacyl-[acyl-carrier-protein] synthase II: fabF (Ptc2401_00135).
(2) Acetoacetyl-[acp] <=> (3R)-3-Hydroxybutanoyl-[acyl-carrier protein]. (3R)-3-Hydroxybutanoyl-[acyl-carrier protein] + NADP+ <=> Acetoacetyl-[acp] + NADPH + H+ (R04533, EC 1.1.1.100). Catalysed by 3-oxoacyl-[acyl-carrier protein] reductase: fabG_1 (Ptc2401_00137).
(3) (3R)-3-Hydroxybutanoyl-[acyl-carrier protein] <=> But-2-enoyl-[acyl-carrier protein]. (3R)-3-Hydroxybutanoyl-[acyl-carrier protein] <=> But-2-enoyl-[acyl-carrier protein] + H2O (R04428, EC 4.2.1.59). Catalysed by UDP-3-O-[3-hydroxymyristoyl] N-acetylglucosamine deacetylase / 3-hydroxyacyl-[acyl-carrier-protein] dehydratase: lpxC (Ptc2401_00520).
(4) But-2-enoyl-[acyl-carrier protein] <=> Butyryl-[acp]. Butyryl-[acp] + NAD+ <=> But-2-enoyl-[acyl-carrier protein] + NADH + H+ (R04429, EC 1.3.1.9). Catalysed by enoyl-[acyl-carrier protein] reductase I: fabI (Ptc2401_00494). Alternatively: Butyryl-[acp] + NADP+ <=> But-2-enoyl-[acyl-carrier protein] + NADPH + H+ (R04430, EC 1.3.1.10). Catalysed by enoyl-[acyl-carrier protein] reductase I: fabI.
(5) Butyryl-[acp] + Malonyl-[acyl-carrier protein] <=> 3-Oxohexanoyl-[acp]. Butyryl-[acp] + Malonyl-[acyl-carrier protein] <=> 3-Oxohexanoyl-[acp] + CO2 + Acyl-carrier protein (R04952, EC 2.3.1.179). Catalysed by 3-oxoacyl-[acyl-carrier-protein] synthase II: fabF.
(6) 3-Oxohexanoyl-[acp] <=> (3R)-3-Hydroxyhexanoyl-[acyl-carrier protein]. (3R)-3-Hydroxyhexanoyl-[acyl-carrier protein] + NADP+ <=> 3-Oxohexanoyl-[acp] + NADPH + H+ (R04953, EC 1.1.1.100). Catalysed by 3-oxoacyl-[acyl-carrier protein] reductase: fabG_1.
(7) (3R)-3-Hydroxyhexanoyl-[acyl-carrier protein] <=> trans-Hex-2-enoyl-[acp]. (3R)-3-Hydroxyhexanoyl-[acyl-carrier protein] <=> trans-Hex-2-enoyl-[acp] + H2O (R04954, EC 4.2.1.59). Catalysed by UDP-3-O-[3-hydroxymyristoyl] N-acetylglucosamine deacetylase / 3-hydroxyacyl-[acyl-carrier-protein] dehydratase: lpxC.
(8) trans-Hex-2-enoyl-[acp] <=> Hexanoyl-[acp]. Hexanoyl-[acp] + NAD+ <=> trans-Hex-2-enoyl-[acp] + NADH + H+ (R04955, EC 1.3.1.9). Catalysed by enoyl-[acyl-carrier protein] reductase I: fabI. Alternatively: Hexanoyl-[acp] + NADP+ <=> trans-Hex-2-enoyl-[acp] + NADPH + H+ (R04956, EC 1.3.1.10). Catalysed by enoyl-[acyl-carrier protein] reductase I: fabI.
(9) Hexanoyl-[acp] + Malonyl-[acyl-carrier protein] <=> 3-Oxooctanoyl-[acp]. Hexanoyl-[acp] + Malonyl-[acyl-carrier protein] <=> 3-Oxooctanoyl-[acp] + CO2 + Acyl-carrier protein (R04957, EC 2.3.1.179). Catalysed by 3-oxoacyl-[acyl-carrier-protein] synthase II: fabF.
(10) 3-Oxooctanoyl-[acp] <=> (3R)-3-Hydroxyoctanoyl-[acyl-carrier protein]. (3R)-3-Hydroxyoctanoyl-[acyl-carrier protein] + NADP+ <=> 3-Oxooctanoyl-[acp] + NADPH + H+ (R04536, EC 1.1.1.100). Catalysed by 3-oxoacyl-[acyl-carrier protein] reductase: fabG_1.
(11) (3R)-3-Hydroxyoctanoyl-[acyl-carrier protein] <=> trans-Oct-2-enoyl-[acp]. (3R)-3-Hydroxyoctanoyl-[acyl-carrier protein] <=> trans-Oct-2-enoyl-[acp] + H2O (R04537, EC 4.2.1.59). Catalysed by UDP-3-O-[3-hydroxymyristoyl] N-acetylglucosamine deacetylase / 3-hydroxyacyl-[acyl-carrier-protein] dehydratase: lpxC.
(12) trans-Oct-2-enoyl-[acp] <=> Octanoyl-[acp]. Octanoyl-[acp] + NAD+ <=> trans-Oct-2-enoyl-[acp] + NADH + H+ (R04958, EC 1.3.1.9). Catalysed by enoyl-[acyl-carrier protein] reductase I: fabI. Alternatively: Octanoyl-[acp] + NADP+ <=> trans-Oct-2-enoyl-[acp] + NADPH + H+ (R04959, EC 1.3.1.10). Catalysed by enoyl-[acyl-carrier protein] reductase I: fabI.
(13) Octanoyl-[acp] + Malonyl-[acyl-carrier protein] <=> 3-Oxodecanoyl-[acp]. Octanoyl-[acp] + Malonyl-[acyl-carrier protein] <=> 3-Oxodecanoyl-[acp] + CO2 + Acyl-carrier protein (R04960, EC 2.3.1.179). Catalysed by 3-oxoacyl-[acyl-carrier-protein] synthase II: fabF.
(14) 3-Oxodecanoyl-[acp] <=> (3R)-3-Hydroxydecanoyl-[acyl-carrier protein]. (3R)-3-Hydroxydecanoyl-[acyl-carrier protein] + NADP+ <=> 3-Oxodecanoyl-[acp] + NADPH (R04534, EC 1.1.1.100). Catalysed by 3-oxoacyl-[acyl-carrier protein] reductase: fabG_1.
(15) (3R)-3-Hydroxydecanoyl-[acyl-carrier protein] <=> trans-Dec-2-enoyl-[acp]. (3R)-3-Hydroxydecanoyl-[acyl-carrier protein] <=> trans-Dec-2-enoyl-[acp] + H2O (R04535, EC 4.2.1.59). Catalysed by UDP-3-O-[3-hydroxymyristoyl] N-acetylglucosamine deacetylase / 3-hydroxyacyl-[acyl-carrier-protein] dehydratase: lpxC.
(16) trans-Dec-2-enoyl-[acp] <=> Decanoyl-[acp]. Decanoyl-[acp] + NAD+ <=> trans-Dec-2-enoyl-[acp] + NADH + H+ (R04961, EC 1.3.1.9). Catalysed by enoyl-[acyl-carrier protein] reductase I: fabI. Alternatively: Decanoyl-[acp] + NADP+ <=> trans-Dec-2-enoyl-[acp] + NADPH + H+ (R04962, EC 1.3.1.10). Catalysed by enoyl-[acyl-carrier protein] reductase I: fabI.
(17) Decanoyl-[acp] + Malonyl-[acyl-carrier protein] <=> 3-Oxododecanoyl-[acp]. Decanoyl-[acp] + Malonyl-[acyl-carrier protein] <=> 3-Oxododecanoyl-[acp] + CO2 + Acyl-carrier protein (R04963, EC 2.3.1.179). Catalysed by 3-oxoacyl-[acyl-carrier-protein] synthase II: fabF.
(18) 3-Oxododecanoyl-[acp] <=> (3R)-3-Hydroxydodecanoyl-[acyl-carrier protein]. (3R)-3-Hydroxydodecanoyl-[acyl-carrier protein] + NADP+ <=> 3-Oxododecanoyl-[acp] + NADPH + H+ (R04964, EC 1.1.1.100). Catalysed by 3-oxoacyl-[acyl-carrier protein] reductase: fabG_1.
(19) (3R)-3-Hydroxydodecanoyl-[acyl-carrier protein] <=> trans-Dodec-2-enoyl-[acp]. (3R)-3-Hydroxydodecanoyl-[acyl-carrier protein] <=> trans-Dodec-2-enoyl-[acp] + H2O (R04965, EC 4.2.1.59). Catalysed by UDP-3-O-[3-hydroxymyristoyl] N-acetylglucosamine deacetylase / 3-hydroxyacyl-[acyl-carrier-protein] dehydratase: lpxC.
(20) trans-Dodec-2-enoyl-[acp] <=> Dodecanoyl-[acyl-carrier protein]. Dodecanoyl-[acyl-carrier protein] + NAD+ <=> trans-Dodec-2-enoyl-[acp] + NADH + H+ (R04724, EC 1.3.1.9). Catalysed by enoyl-[acyl-carrier protein] reductase I: fabI. Alternatively: Dodecanoyl-[acyl-carrier protein] + NADP+ <=> trans-Dodec-2-enoyl-[acp] + NADPH + H+ (R04725, EC 1.3.1.10). Catalysed by enoyl-[acyl-carrier protein] reductase I: fabI.
(21) Dodecanoyl-[acyl-carrier protein] + Malonyl-[acyl-carrier protein] <=> 3-Oxotetradecanoyl-[acp]. Dodecanoyl-[acyl-carrier protein] + Malonyl-[acyl-carrier protein] <=> 3-Oxotetradecanoyl-[acp] + CO2 + Acyl-carrier protein (R04726, EC 2.3.1.179). Catalysed by 3-oxoacyl-[acyl-carrier-protein] synthase II: fabF.
(22) 3-Oxotetradecanoyl-[acp] <=> (3R)-3-Hydroxytetradecanoyl-[acyl-carrier protein]. (3R)-3-Hydroxytetradecanoyl-[acyl-carrier protein] + NADP+ <=> 3-Oxotetradecanoyl-[acp] + NADPH + H+ (R04566, EC 1.1.1.100). Catalysed by 3-oxoacyl-[acyl-carrier protein] reductase: fabG_1.
(23) (3R)-3-Hydroxytetradecanoyl-[acyl-carrier protein] <=> trans-Tetradec-2-enoyl-[acp]. (3R)-3-Hydroxytetradecanoyl-[acyl-carrier protein] <=> trans-Tetradec-2-enoyl-[acp] + H2O (R04568, EC 4.2.1.59). Catalysed by UDP-3-O-[3-hydroxymyristoyl] N-acetylglucosamine deacetylase / 3-hydroxyacyl-[acyl-carrier-protein] dehydratase: lpxC.
(24) trans-Tetradec-2-enoyl-[acp] <=> Tetradecanoyl-[acp]. Tetradecanoyl-[acp] + NAD+ <=> trans-Tetradec-2-enoyl-[acp] + NADH + H+ (R04966, EC 1.3.1.9). Catalysed by enoyl-[acyl-carrier protein] reductase I: fabI. Alternatively: Tetradecanoyl-[acp] + NADP+ <=> trans-Tetradec-2-enoyl-[acp] + NADPH + H+ (R04967, EC 1.3.1.10). Catalysed by enoyl-[acyl-carrier protein] reductase I: fabI.
(25) Tetradecanoyl-[acp] + Malonyl-[acyl-carrier protein] <=> 3-Oxohexadecanoyl-[acp]. Tetradecanoyl-[acp] + Malonyl-[acyl-carrier protein] <=> 3-Oxohexadecanoyl-[acp] + CO2 + Acyl-carrier protein (R04968, EC 2.3.1.179). Catalysed by 3-oxoacyl-[acyl-carrier-protein] synthase II: fabF.
(26) 3-Oxohexadecanoyl-[acp] <=> (3R)-3-Hydroxypalmitoyl-[acyl-carrier protein]. (3R)-3-Hydroxypalmitoyl-[acyl-carrier protein] + NADP+ <=> 3-Oxohexadecanoyl-[acp] + NADPH + H+ (R04543, EC 1.1.1.100). Catalysed by 3-oxoacyl-[acyl-carrier protein] reductase: fabG_1.
(27) (3R)-3-Hydroxypalmitoyl-[acyl-carrier protein] <=> trans-Hexadec-2-enoyl-[acp]. (3R)-3-Hydroxypalmitoyl-[acyl-carrier protein] <=> trans-Hexadec-2-enoyl-[acp] + H2O (R04544, EC 4.2.1.59). Catalysed by UDP-3-O-[3-hydroxymyristoyl] N-acetylglucosamine deacetylase / 3-hydroxyacyl-[acyl-carrier-protein] dehydratase: lpxC.
(28) trans-Hexadec-2-enoyl-[acp] <=> Hexadecanoyl-[acp]. Hexadecanoyl-[acp] + NAD+ <=> trans-Hexadec-2-enoyl-[acp] + NADH + H+ (R04969, EC 1.3.1.9). Catalysed by enoyl-[acyl-carrier protein] reductase I: fabI. Alternatively: Hexadecanoyl-[acp] + NADP+ <=> trans-Hexadec-2-enoyl-[acp] + NADPH + H+ (R04970, EC 1.3.1.10). Catalysed by enoyl-[acyl-carrier protein] reductase I: fabI.

## Citrate cycle (TCA cycle, Krebs cycle) (module M00009, complete in this genome)
(1) Acetyl-CoA + Oxaloacetate <=> Citrate. Citrate + CoA <=> Acetyl-CoA + H2O + Oxaloacetate (R00351, EC 2.3.3.1). Catalysed by citrate synthase: aarA (Ptc2401_01958).
(2) Citrate <=> Isocitrate. Citrate <=> cis-Aconitate + H2O (R01325, EC 4.2.1.3). Catalysed by aconitate hydratase 2 / 2-methylisocitrate dehydratase: acnB (Ptc2401_01637). Then: Isocitrate <=> cis-Aconitate + H2O (R01900, EC 4.2.1.3). Catalysed by aconitate hydratase 2 / 2-methylisocitrate dehydratase: acnB. Alternatively: Citrate <=> Isocitrate (R01324, EC 4.2.1.3). Catalysed by aconitate hydratase 2 / 2-methylisocitrate dehydratase: acnB.
(3) Isocitrate <=> 2-Oxoglutarate. Isocitrate + NADP+ <=> Oxalosuccinate + NADPH + H+ (R01899, EC 1.1.1.42). Catalysed by isocitrate dehydrogenase: icd2 (Ptc2401_00496). Then: Oxalosuccinate <=> 2-Oxoglutarate + CO2 (R00268, EC 1.1.1.42). Catalysed by isocitrate dehydrogenase: icd2. Alternatively: Isocitrate + NADP+ <=> 2-Oxoglutarate + CO2 + NADPH + H+ (R00267, EC 1.1.1.42). Catalysed by isocitrate dehydrogenase: icd2.
(4) 2-Oxoglutarate + Enzyme N6-(lipoyl)lysine => [Dihydrolipoyllysine-residue succinyltransferase] S-succinyldihydrolipoyllysine. Reaction R00621 then R03316 or R01700. No gene is listed for this step.
(5) [Dihydrolipoyllysine-residue succinyltransferase] S-succinyldihydrolipoyllysine => Succinyl-CoA + Enzyme N6-(dihydrolipoyl)lysine. Reaction R02570. No gene is listed for this step.
(6) Enzyme N6-(dihydrolipoyl)lysine <=> Enzyme N6-(lipoyl)lysine. Enzyme N6-(dihydrolipoyl)lysine + NAD+ <=> Enzyme N6-(lipoyl)lysine + NADH + H+ (R07618, EC 1.8.1.4). Catalysed by dihydrolipoyl dehydrogenase: pdhD (Ptc2401_00748).
- Alternative to steps 4-5: 2-Oxoglutarate <=> Succinyl-CoA. 2 Reduced ferredoxin + Succinyl-CoA + CO2 + 2 H+ <=> 2 Oxidized ferredoxin + 2-Oxoglutarate + CoA (R01197, EC 1.2.7.11, 1.2.7.3). Catalysed by 2-oxoglutarate/2-oxoacid ferredoxin oxidoreductase subunit alpha: korA (Ptc2401_00275); 2-oxoglutarate/2-oxoacid ferredoxin oxidoreductase subunit beta: korB (Ptc2401_00274).
(7) Succinyl-CoA <=> Succinate. ATP + Succinate + CoA <=> ADP + Orthophosphate + Succinyl-CoA (R00405, EC 6.2.1.5). Catalysed by succinyl-CoA synthetase alpha subunit: sucD_1 (Ptc2401_00421); succinyl-CoA synthetase beta subunit: sucC_2 (Ptc2401_01756).
(8) Succinate <=> Fumarate. Quinone + Succinate <=> Hydroquinone + Fumarate (R02164, EC 1.3.5.1). Catalysed by succinate dehydrogenase flavoprotein subunit: sdhA_1 (Ptc2401_00230), sdhA_2 (Ptc2401_02269); succinate dehydrogenase iron-sulfur subunit: frdB (Ptc2401_00231), sdhB (Ptc2401_01567); succinate dehydrogenase cytochrome b subunit: Ptc2401_00232, Ptc2401_02271; succinate dehydrogenase membrane anchor subunit: Ptc2401_02270.
(9) Fumarate <=> (S)-Malate. (S)-Malate <=> Fumarate + H2O (R01082, EC 4.2.1.2). Catalysed by fumarate hydratase subunit alpha: ttdA (Ptc2401_00818); fumarate hydratase subunit beta: fumB (Ptc2401_00817); fumarate hydratase, class II: fumC (Ptc2401_00999).
(10) (S)-Malate <=> Oxaloacetate. (S)-Malate + NAD+ <=> Oxaloacetate + NADH + H+ (R00342, EC 1.1.1.37). Catalysed by malate dehydrogenase: mdh (Ptc2401_00606).

## Valine/isoleucine biosynthesis, pyruvate => valine / 2-oxobutanoate => isoleucine (module M00019, complete in this genome)
(1) Pyruvate <=> (S)-2-Acetolactate. (S)-2-Acetolactate + CO2 <=> 2 Pyruvate (R00226, EC 2.2.1.6). Catalysed by acetolactate synthase I/II/III large subunit: ilvB_2 (Ptc2401_01586); acetolactate synthase I/III small subunit: ilvH (Ptc2401_01587).
(2) (S)-2-Acetolactate <=> 3-Hydroxy-3-methyl-2-oxobutanoic acid (R05071, EC 1.1.1.86). Catalysed by ketol-acid reductoisomerase: ilvC (Ptc2401_01588).
(3) 3-Hydroxy-3-methyl-2-oxobutanoic acid => (R)-2,3-Dihydroxy-3-methylbutanoate. (R)-2,3-Dihydroxy-3-methylbutanoate + NADP+ <=> 3-Hydroxy-3-methyl-2-oxobutanoic acid + NADPH + H+ (R04440, EC 1.1.1.86). Catalysed by ketol-acid reductoisomerase: ilvC.
- Alternative to steps 2-3: (S)-2-Acetolactate => (R)-2,3-Dihydroxy-3-methylbutanoate. (R)-2,3-Dihydroxy-3-methylbutanoate + NADP+ <=> (S)-2-Acetolactate + NADPH + H+ (R04439, EC 1.1.1.86). Catalysed by ketol-acid reductoisomerase: ilvC.
(4) (R)-2,3-Dihydroxy-3-methylbutanoate <=> 3-Methyl-2-oxobutanoic acid. (R)-2,3-Dihydroxy-3-methylbutanoate <=> 3-Methyl-2-oxobutanoic acid + H2O (R04441, EC 4.2.1.9). Catalysed by dihydroxy-acid dehydratase: ilvD (Ptc2401_01585).
(5) 3-Methyl-2-oxobutanoic acid <=> L-Valine. L-Valine + 2-Oxoglutarate <=> 3-Methyl-2-oxobutanoic acid + L-Glutamate (R01214, EC 2.6.1.42). Catalysed by branched-chain amino acid aminotransferase: ilvE (Ptc2401_00570).
(6) New starting compound: 2-Oxobutanoate <=> (S)-2-Aceto-2-hydroxybutanoate. Pyruvate + 2-Oxobutanoate <=> (S)-2-Aceto-2-hydroxybutanoate + CO2 (R08648, EC 2.2.1.6). Catalysed by acetolactate synthase I/II/III large subunit: ilvB_2; acetolactate synthase I/III small subunit: ilvH.
(7) (S)-2-Aceto-2-hydroxybutanoate <=> (R)-3-Hydroxy-3-methyl-2-oxopentanoate (R05069, EC 1.1.1.86). Catalysed by ketol-acid reductoisomerase: ilvC.
(8) (R)-3-Hydroxy-3-methyl-2-oxopentanoate => (R)-2,3-Dihydroxy-3-methylpentanoate. (R)-2,3-Dihydroxy-3-methylpentanoate + NADP+ <=> (R)-3-Hydroxy-3-methyl-2-oxopentanoate + NADPH + H+ (R05068, EC 1.1.1.86). Catalysed by ketol-acid reductoisomerase: ilvC.
(9) (R)-2,3-Dihydroxy-3-methylpentanoate <=> (S)-3-Methyl-2-oxopentanoic acid. (R)-2,3-Dihydroxy-3-methylpentanoate <=> (S)-3-Methyl-2-oxopentanoic acid + H2O (R05070, EC 4.2.1.9). Catalysed by dihydroxy-acid dehydratase: ilvD.
(10) (S)-3-Methyl-2-oxopentanoic acid <=> L-Isoleucine. L-Isoleucine + 2-Oxoglutarate <=> (S)-3-Methyl-2-oxopentanoic acid + L-Glutamate (R02199, EC 2.6.1.42). Catalysed by branched-chain amino acid aminotransferase: ilvE.

## Gluconeogenesis, oxaloacetate => fructose-6P (module M00003, complete in this genome)
(1) Oxaloacetate <=> Phosphoenolpyruvate. GTP + Oxaloacetate <=> GDP + Phosphoenolpyruvate + CO2 (R00431, EC 4.1.1.32). Catalysed by phosphoenolpyruvate carboxykinase (GTP): pckG (Ptc2401_00049). Alternatively: ITP + Oxaloacetate <=> IDP + Phosphoenolpyruvate + CO2 (R00726, EC 4.1.1.32). Catalysed by phosphoenolpyruvate carboxykinase (GTP): pckG.
(2) Phosphoenolpyruvate <=> 2-Phospho-D-glycerate. 2-Phospho-D-glycerate <=> Phosphoenolpyruvate + H2O (R00658, EC 4.2.1.11). Catalysed by enolase 1/2/3: eno (Ptc2401_00255).
(3) 2-Phospho-D-glycerate <=> 3-Phospho-D-glycerate (R01518, EC 5.4.2.11). Catalysed by 2,3-bisphosphoglycerate-dependent phosphoglycerate mutase: gpmA (Ptc2401_01752).
(4) 3-Phospho-D-glycerate <=> 3-Phospho-D-glyceroyl phosphate. ATP + 3-Phospho-D-glycerate <=> ADP + 3-Phospho-D-glyceroyl phosphate (R01512, EC 2.7.2.3). Catalysed by phosphoglycerate kinase: pgk (Ptc2401_02290).
(5) 3-Phospho-D-glyceroyl phosphate <=> D-Glyceraldehyde 3-phosphate. D-Glyceraldehyde 3-phosphate + Orthophosphate + NAD+ <=> 3-Phospho-D-glyceroyl phosphate + NADH + H+ (R01061, EC 1.2.1.12). Catalysed by glyceraldehyde 3-phosphate dehydrogenase (phosphorylating): gap (Ptc2401_00629).
(6) D-Glyceraldehyde 3-phosphate <=> Glycerone phosphate (R01015, EC 5.3.1.1). Catalysed by triosephosphate isomerase (TIM): tpiA (Ptc2401_00648).
(7) Glycerone phosphate + D-Glyceraldehyde 3-phosphate <=> D-Fructose 1,6-bisphosphate. D-Fructose 1,6-bisphosphate <=> Glycerone phosphate + D-Glyceraldehyde 3-phosphate (R01068, EC 4.1.2.13). Catalysed by fructose-bisphosphate aldolase, class II: fda (Ptc2401_01098).
(8) D-Fructose 1,6-bisphosphate <=> D-Fructose 6-phosphate. D-Fructose 1,6-bisphosphate + H2O <=> D-Fructose 6-phosphate + Orthophosphate (R00762, EC 3.1.3.11). Catalysed by fructose-1,6-bisphosphatase I: fbp (Ptc2401_01836).

## Menaquinone biosynthesis, chorismate (+ polyprenyl-PP) => menaquinol (module M00116, complete in this genome)
(1) Chorismate <=> Isochorismate (R01717, EC 5.4.4.2). Catalysed by menaquinone-specific isochorismate synthase: menF (Ptc2401_01965).
(2) Isochorismate <=> 2-Succinyl-5-enolpyruvyl-6-hydroxy-3-cyclohexene-1-carboxylate. Isochorismate + 2-Oxoglutarate <=> 2-Succinyl-5-enolpyruvyl-6-hydroxy-3-cyclohexene-1-carboxylate + CO2 (R08165, EC 2.2.1.9). Catalysed by 2-succinyl-5-enolpyruvyl-6-hydroxy-3-cyclohexene-1-carboxylate synthase: menD (Ptc2401_01966).
(3) 2-Succinyl-5-enolpyruvyl-6-hydroxy-3-cyclohexene-1-carboxylate <=> (1R,6R)-6-Hydroxy-2-succinylcyclohexa-2,4-diene-1-carboxylate. 2-Succinyl-5-enolpyruvyl-6-hydroxy-3-cyclohexene-1-carboxylate <=> (1R,6R)-6-Hydroxy-2-succinylcyclohexa-2,4-diene-1-carboxylate + Pyruvate (R08166, EC 4.2.99.20). Catalysed by 2-succinyl-6-hydroxy-2,4-cyclohexadiene-1-carboxylate synthase: menH (Ptc2401_01967).
(4) (1R,6R)-6-Hydroxy-2-succinylcyclohexa-2,4-diene-1-carboxylate <=> 2-Succinylbenzoate. 2-Succinylbenzoate + H2O <=> (1R,6R)-6-Hydroxy-2-succinylcyclohexa-2,4-diene-1-carboxylate (R04031, EC 4.2.1.113). Catalysed by o-succinylbenzoate synthase: menC (Ptc2401_01969).
(5) 2-Succinylbenzoate <=> 2-Succinylbenzoyl-CoA. ATP + 2-Succinylbenzoate + CoA <=> AMP + Diphosphate + 2-Succinylbenzoyl-CoA (R04030, EC 6.2.1.26). Catalysed by o-succinylbenzoate---CoA ligase: menE (Ptc2401_01970).
(6) 2-Succinylbenzoyl-CoA <=> 1,4-Dihydroxy-2-naphthoyl-CoA. 2-Succinylbenzoyl-CoA <=> 1,4-Dihydroxy-2-naphthoyl-CoA + H2O (R07263, EC 4.1.3.36). Catalysed by naphthoate synthase: menB (Ptc2401_01968).
(7) 1,4-Dihydroxy-2-naphthoyl-CoA <=> 1,4-Dihydroxy-2-naphthoate. 1,4-Dihydroxy-2-naphthoyl-CoA + H2O <=> 1,4-Dihydroxy-2-naphthoate + CoA (R07262, EC 3.1.2.28). Catalysed by 1,4-dihydroxy-2-naphthoyl-CoA hydrolase: Ptc2401_00734.
(8) 1,4-Dihydroxy-2-naphthoate + all-trans-Polyprenyl diphosphate <=> Demethylmenaquinol. all-trans-Polyprenyl diphosphate + 1,4-Dihydroxy-2-naphthoate <=> Demethylmenaquinol + Diphosphate + CO2 (R10757, EC 2.5.1.74). Catalysed by 1,4-dihydroxy-2-naphthoate polyprenyltransferase: menA (Ptc2401_00599).
(9) Demethylmenaquinol <=> Menaquinol. Demethylmenaquinol + S-Adenosyl-L-methionine <=> Menaquinol + S-Adenosyl-L-homocysteine (R09736, EC 2.1.1.163). Catalysed by demethylmenaquinone methyltransferase / 2-methoxy-6-polyprenyl-1,4-benzoquinol methylase: ubiE (Ptc2401_00447).

## C5 isoprenoid biosynthesis, non-mevalonate pathway (module M00096, complete in this genome)
(1) D-Glyceraldehyde 3-phosphate + Pyruvate <=> 1-Deoxy-D-xylulose 5-phosphate. Pyruvate + D-Glyceraldehyde 3-phosphate <=> 1-Deoxy-D-xylulose 5-phosphate + CO2 (R05636, EC 2.2.1.7). Catalysed by 1-deoxy-D-xylulose-5-phosphate synthase: dxs_1 (Ptc2401_00486).
(2) 1-Deoxy-D-xylulose 5-phosphate <=> 2-C-Methyl-D-erythritol 4-phosphate. 2-C-Methyl-D-erythritol 4-phosphate + NADP+ <=> 1-Deoxy-D-xylulose 5-phosphate + NADPH + H+ (R05688, EC 1.1.1.267). Catalysed by 1-deoxy-D-xylulose-5-phosphate reductoisomerase: dxr (Ptc2401_00076).
(3) 2-C-Methyl-D-erythritol 4-phosphate <=> 4-(Cytidine 5'-diphospho)-2-C-methyl-D-erythritol. 2-C-Methyl-D-erythritol 4-phosphate + CTP <=> 4-(Cytidine 5'-diphospho)-2-C-methyl-D-erythritol + Diphosphate (R05633, EC 2.7.7.60). Catalysed by 2-C-methyl-D-erythritol 4-phosphate cytidylyltransferase: ispD (Ptc2401_00737).
(4) 4-(Cytidine 5'-diphospho)-2-C-methyl-D-erythritol <=> 2-Phospho-4-(cytidine 5'-diphospho)-2-C-methyl-D-erythritol. 4-(Cytidine 5'-diphospho)-2-C-methyl-D-erythritol + ATP <=> 2-Phospho-4-(cytidine 5'-diphospho)-2-C-methyl-D-erythritol + ADP (R05634, EC 2.7.1.148). Catalysed by 4-diphosphocytidyl-2-C-methyl-D-erythritol kinase: ispE (Ptc2401_00617).
(5) 2-Phospho-4-(cytidine 5'-diphospho)-2-C-methyl-D-erythritol <=> 2-C-Methyl-D-erythritol 2,4-cyclodiphosphate. 2-Phospho-4-(cytidine 5'-diphospho)-2-C-methyl-D-erythritol <=> 2-C-Methyl-D-erythritol 2,4-cyclodiphosphate + CMP (R05637, EC 4.6.1.12). Catalysed by 2-C-methyl-D-erythritol 2,4-cyclodiphosphate synthase: ispF (Ptc2401_00573).
(6) 2-C-Methyl-D-erythritol 2,4-cyclodiphosphate <=> 1-Hydroxy-2-methyl-2-butenyl 4-diphosphate. 2-C-Methyl-D-erythritol 2,4-cyclodiphosphate + 2 Reduced ferredoxin <=> 1-Hydroxy-2-methyl-2-butenyl 4-diphosphate + H2O + 2 Oxidized ferredoxin (R08689, EC 1.17.7.1). Catalysed by (E)-4-hydroxy-3-methylbut-2-enyl-diphosphate synthase: ispG (Ptc2401_00257). Alternatively: 1-Hydroxy-2-methyl-2-butenyl 4-diphosphate + H2O + Oxidized flavodoxin <=> 2-C-Methyl-D-erythritol 2,4-cyclodiphosphate + Reduced flavodoxin (R10859, EC 1.17.7.3). Catalysed by (E)-4-hydroxy-3-methylbut-2-enyl-diphosphate synthase: ispG.
(7) 1-Hydroxy-2-methyl-2-butenyl 4-diphosphate <=> Isopentenyl diphosphate. 1-Hydroxy-2-methyl-2-butenyl 4-diphosphate + 2 Reduced ferredoxin + 2 H+ <=> Isopentenyl diphosphate + 2 Oxidized ferredoxin + H2O (R05884, EC 1.17.7.4). Catalysed by 4-hydroxy-3-methylbut-2-en-1-yl diphosphate reductase: ispH (Ptc2401_00438).
(8) Isopentenyl diphosphate <=> Dimethylallyl diphosphate (R01123, EC 5.3.3.2). Catalysed by isopentenyl-diphosphate Delta-isomerase: fni (Ptc2401_00400).

## PreQ1 biosynthesis, GTP => 7-Aminomethyl-7-deazaguanine (module M00988, complete in this genome)
(1) GTP <=> Formamidopyrimidine nucleoside triphosphate. GTP + H2O <=> Formamidopyrimidine nucleoside triphosphate (R00428, EC 3.5.4.16). Catalysed by GTP cyclohydrolase IA: folE (Ptc2401_01423).
(2) Formamidopyrimidine nucleoside triphosphate <=> 2,5-Diaminopyrimidine nucleoside triphosphate. Formamidopyrimidine nucleoside triphosphate + H2O <=> 2,5-Diaminopyrimidine nucleoside triphosphate + Formate (R05046, EC 3.5.4.16). Catalysed by GTP cyclohydrolase IA: folE.
(3) 2,5-Diaminopyrimidine nucleoside triphosphate <=> 2,5-Diamino-6-(5'-triphosphoryl-3',4'-trihydroxy-2'-oxopentyl)-amino-4-oxopyrimidine (R05048, EC 3.5.4.16). Catalysed by GTP cyclohydrolase IA: folE.
(4) 2,5-Diamino-6-(5'-triphosphoryl-3',4'-trihydroxy-2'-oxopentyl)-amino-4-oxopyrimidine <=> 7,8-Dihydroneopterin 3'-triphosphate. 7,8-Dihydroneopterin 3'-triphosphate + H2O <=> 2,5-Diamino-6-(5'-triphosphoryl-3',4'-trihydroxy-2'-oxopentyl)-amino-4-oxopyrimidine (R04639, EC 3.5.4.16). Catalysed by GTP cyclohydrolase IA: folE.
(5) 7,8-Dihydroneopterin 3'-triphosphate <=> 6-Carboxy-5,6,7,8-tetrahydropterin. 7,8-Dihydroneopterin 3'-triphosphate + H2O <=> 6-Carboxy-5,6,7,8-tetrahydropterin + Acetaldehyde + Triphosphate (R09959, EC 4.1.2.50). Catalysed by 6-pyruvoyltetrahydropterin/6-carboxytetrahydropterin synthase: queD_1 (Ptc2401_00655), queD_2 (Ptc2401_01422).
(6) 6-Carboxy-5,6,7,8-tetrahydropterin <=> 7-Carboxy-7-carbaguanine. 6-Carboxy-5,6,7,8-tetrahydropterin <=> 7-Carboxy-7-carbaguanine + Ammonia (R10002, EC 4.3.99.3). Catalysed by 7-carboxy-7-deazaguanine synthase: queE (Ptc2401_01841).
(7) 7-Carboxy-7-carbaguanine <=> 7-Cyano-7-carbaguanine. 2 ATP + Ammonia + 7-Carboxy-7-carbaguanine <=> 2 AMP + 2 Diphosphate + 7-Cyano-7-carbaguanine (R09978, EC 6.3.4.20). Catalysed by 7-cyano-7-deazaguanine synthase: queC (Ptc2401_01653).
(8) 7-Cyano-7-carbaguanine <=> 7-Aminomethyl-7-carbaguanine. 7-Aminomethyl-7-carbaguanine + 2 NADP+ <=> 7-Cyano-7-carbaguanine + 2 NADPH + 2 H+ (R07605, EC 1.7.1.13). Catalysed by 7-cyano-7-deazaguanine reductase: queF (Ptc2401_00542).

## Tryptophan biosynthesis, chorismate => tryptophan (module M00023, complete in this genome)
(1) Chorismate <=> Anthranilate. Chorismate + Ammonia <=> Anthranilate + Pyruvate + H2O (R00985, EC 4.1.3.27). Catalysed by anthranilate synthase component I: trpE (Ptc2401_00644); anthranilate synthase component II: trpG (Ptc2401_01940). Alternatively: Chorismate + L-Glutamine <=> Anthranilate + Pyruvate + L-Glutamate (R00986, EC 4.1.3.27). Catalysed by anthranilate synthase component I: trpE; anthranilate synthase component II: trpG.
(2) Anthranilate <=> N-(5-Phospho-D-ribosyl)anthranilate. N-(5-Phospho-D-ribosyl)anthranilate + Diphosphate <=> Anthranilate + 5-Phospho-alpha-D-ribose 1-diphosphate (R01073, EC 2.4.2.18). Catalysed by anthranilate phosphoribosyltransferase: trpD2 (Ptc2401_00567), trpD (Ptc2401_00876).
(3) N-(5-Phospho-D-ribosyl)anthranilate <=> 1-(2-Carboxyphenylamino)-1-deoxy-D-ribulose 5-phosphate (R03509, EC 5.3.1.24). Catalysed by phosphoribosylanthranilate isomerase: trpF (Ptc2401_01484).
(4) 1-(2-Carboxyphenylamino)-1-deoxy-D-ribulose 5-phosphate <=> Indoleglycerol phosphate. 1-(2-Carboxyphenylamino)-1-deoxy-D-ribulose 5-phosphate <=> Indoleglycerol phosphate + CO2 + H2O (R03508, EC 4.1.1.48). Catalysed by indole-3-glycerol phosphate synthase: trpC (Ptc2401_00511).
(5) Indoleglycerol phosphate <=> L-Tryptophan. L-Serine + Indoleglycerol phosphate <=> L-Tryptophan + D-Glyceraldehyde 3-phosphate + H2O (R02722, EC 4.2.1.20). Catalysed by tryptophan synthase alpha chain: trpA (Ptc2401_01651); tryptophan synthase beta chain: trpB_2 (Ptc2401_01661); tryptophan synthase beta chain: trpB_1 (Ptc2401_00295).

## Threonine biosynthesis, aspartate => homoserine => threonine (module M00018, complete in this genome)
(1) L-Aspartate <=> 4-Phospho-L-aspartate. ATP + L-Aspartate <=> ADP + 4-Phospho-L-aspartate (R00480, EC 2.7.2.4). Catalysed by aspartate kinase: lysC (Ptc2401_02193); bifunctional aspartokinase / homoserine dehydrogenase 1: thrA (Ptc2401_00243).
(2) 4-Phospho-L-aspartate <=> L-Aspartate 4-semialdehyde. L-Aspartate 4-semialdehyde + Orthophosphate + NADP+ <=> 4-Phospho-L-aspartate + NADPH + H+ (R02291, EC 1.2.1.11). Catalysed by aspartate-semialdehyde dehydrogenase: asd (Ptc2401_02025).
(3) L-Aspartate 4-semialdehyde <=> L-Homoserine. L-Homoserine + NAD+ <=> L-Aspartate 4-semialdehyde + NADH + H+ (R01773, EC 1.1.1.3). Catalysed by bifunctional aspartokinase / homoserine dehydrogenase 1: thrA. Alternatively: L-Homoserine + NADP+ <=> L-Aspartate 4-semialdehyde + NADPH + H+ (R01775, EC 1.1.1.3). Catalysed by bifunctional aspartokinase / homoserine dehydrogenase 1: thrA.
(4) L-Homoserine <=> O-Phospho-L-homoserine. ATP + L-Homoserine <=> ADP + O-Phospho-L-homoserine (R01771, EC 2.7.1.39). Catalysed by homoserine kinase: thrB (Ptc2401_00240).
(5) O-Phospho-L-homoserine <=> L-Threonine. O-Phospho-L-homoserine + H2O <=> L-Threonine + Orthophosphate (R01466, EC 4.2.3.1). Catalysed by threonine synthase: thrC (Ptc2401_00239).

## L-threo-Tetrahydrobiopterin biosynthesis, GTP => L-threo-BH4 (module M00843, complete in this genome)
(1) GTP <=> Formamidopyrimidine nucleoside triphosphate. Reaction R00428 (folE), as in step 1 of module M00988.
(2) Formamidopyrimidine nucleoside triphosphate <=> 2,5-Diaminopyrimidine nucleoside triphosphate. Reaction R05046 (folE), as in step 2 of module M00988.
(3) 2,5-Diaminopyrimidine nucleoside triphosphate <=> 2,5-Diamino-6-(5'-triphosphoryl-3',4'-trihydroxy-2'-oxopentyl)-amino-4-oxopyrimidine. Reaction R05048 (folE), as in step 3 of module M00988.
(4) 2,5-Diamino-6-(5'-triphosphoryl-3',4'-trihydroxy-2'-oxopentyl)-amino-4-oxopyrimidine <=> 7,8-Dihydroneopterin 3'-triphosphate. Reaction R04639 (folE), as in step 4 of module M00988.
(5) 7,8-Dihydroneopterin 3'-triphosphate <=> 6-Pyruvoyltetrahydropterin. 7,8-Dihydroneopterin 3'-triphosphate <=> 6-Pyruvoyltetrahydropterin + Triphosphate (R04286, EC 4.2.3.12). Catalysed by 6-pyruvoyltetrahydropterin/6-carboxytetrahydropterin synthase: queD_1, queD_2.
(6) 6-Pyruvoyltetrahydropterin <=> L-threo-Tetrahydrobiopterin. L-threo-Tetrahydrobiopterin + 2 NADP+ <=> 6-Pyruvoyltetrahydropterin + 2 NADPH + 2 H+ (R09990, EC 1.1.1.325). Catalysed by sepiapterin reductase: Ptc2401_01596.

## Ornithine biosynthesis, glutamate => ornithine (module M00028, complete in this genome)
(1) L-Glutamate <=> N-Acetyl-L-glutamate. Acetyl-CoA + L-Glutamate <=> CoA + N-Acetyl-L-glutamate (R00259, EC 2.3.1.1). Catalysed by amino-acid N-acetyltransferase: argA (Ptc2401_02129); glutamate N-acetyltransferase / amino-acid N-acetyltransferase: argJ (Ptc2401_01109).
(2) N-Acetyl-L-glutamate <=> N-Acetyl-L-glutamate 5-phosphate. ATP + N-Acetyl-L-glutamate <=> ADP + N-Acetyl-L-glutamate 5-phosphate (R02649, EC 2.7.2.8). Catalysed by acetylglutamate kinase: argB (Ptc2401_01108).
(3) N-Acetyl-L-glutamate 5-phosphate <=> N-Acetyl-L-glutamate 5-semialdehyde. N-Acetyl-L-glutamate 5-semialdehyde + Orthophosphate + NADP+ <=> N-Acetyl-L-glutamate 5-phosphate + NADPH + H+ (R03443, EC 1.2.1.38). Catalysed by N-acetyl-gamma-glutamyl-phosphate reductase: argC (Ptc2401_01110).
(4) N-Acetyl-L-glutamate 5-semialdehyde <=> N-Acetylornithine. N-Acetylornithine + 2-Oxoglutarate <=> N-Acetyl-L-glutamate 5-semialdehyde + L-Glutamate (R02283, EC 2.6.1.11). Catalysed by acetylornithine/N-succinyldiaminopimelate aminotransferase: argD (Ptc2401_01764).
(5) N-Acetylornithine <=> L-Ornithine. N-Acetylornithine + L-Glutamate <=> L-Ornithine + N-Acetyl-L-glutamate (R02282, EC 2.3.1.35). Catalysed by glutamate N-acetyltransferase / amino-acid N-acetyltransferase: argJ.
